A KEGG organism pathway
Organism: Vibrio parahaemolyticus O1:K33 CDC_K4557 (Prokaryotes > Bacteria > other Gammaproteobacteria > Vibrio)
The steps and any description are KEGG's general ones. This genome's genes are matched to them by orthology.

Reactions:
Phosphonoacetaldehyde => Acetaldehyde. Phosphonoacetaldehyde + H2O <=> Acetaldehyde + Orthophosphate (R00747, EC 3.11.1.1). Catalysed by phosphonoacetaldehyde hydrolase: M636_00500.
2-Aminoethylphosphonate => Phosphonoacetaldehyde. 2-Aminoethylphosphonate + Pyruvate <=> Phosphonoacetaldehyde + L-Alanine (R04152, EC 2.6.1.37). Catalysed by 2-aminoethylphosphonate-pyruvate transaminase: M636_00510.

Compounds on the reference map, across all species:
Pyruvate; Acetate; Glycine; Formate; Phosphoenolpyruvate; Acetaldehyde; D-Ribose 5-phosphate; D-Ribose 1,5-bisphosphate; Methane; 3-Phosphonopyruvate; Phosphonoacetaldehyde; 2-Aminoethylphosphonate; L-Phosphinothricin; 2-Amino-3-phosphonopropanoate; CMP-2-aminoethylphosphonate; CMP-N-trimethyl-2-aminoethylphosphonate; Diacylglyceryl-2-aminoethylphosphonate; Diacylglyceryl-N-trimethyl-2-aminoethylphosphonate; Lipophosphonoglycan; (2-Amino-1-hydroxyethyl)phosphonate; N-Monomethyl-2-aminoethylphosphonate; N-Dimethyl-2-aminoethylphosphonate; Ceramide 2-aminoethylphosphonate; Phosphonoacetate; Ciliatocholate; 1-Carboxyvinyl carboxyphosphonate; 3-(Hydrohydroxyphosphoryl)pyruvate; 2-Hydroxyethylphosphonate; Hydroxymethylphosphonate; Phosphonoformate; Bialaphos; N-Trimethyl-2-aminoethylphosphonate; Rhizocticin B; 2-Oxo-4-phosphonobutanoate; FR 900098; Formylphosphonate; Rhizocticin A; Phosphonoformyl-CMP; 2-Phosphinomethylmalate; Deamino-alpha-keto-demethylphosphinothricin; N-Acetyldemethylphosphinothricin; N-Acetyldemethylphosphinothricin tripeptide; N-Acetylbialaphos; N-Acetylphosphinothricin; Rhizocticin C; Rhizocticin D; Demethylphosphinothricin; Methylphosphonate; alpha-D-Ribose 1-methylphosphonate 5-triphosphate; alpha-D-Ribose 1-methylphosphonate 5-phosphate; alpha-D-Ribose 1,2-cyclic phosphate 5-phosphate; D-Ribose 2,5-bisphosphate; 3-Phosphinomethylmalate; 2-Acetamidoethylphosphonate; N-Ethylacetamide; (R)-2-(Phosphonomethyl)malate

This pathway is Phosphonate and phosphinate metabolism - Vibrio parahaemolyticus O1:K33 CDC_K4557.
KEGG pathway vpk00440
Class: Metabolism > Metabolism of other amino acids

Natural products containing carbon-phosphorous bonds, so-called C-P compounds, are derivatives of phosphonate and phosphinate with substitution of alkyl group for hydrogen of phosphorus-hydrogen bonds. C-P compounds have been found in many organisms, but only protists and bacteria, mostly Actinobacteria, have biosynthetic capacity. A common reaction in the biosynthetic pathway is C-P bond forming reaction from phosphoenolpyruvate (PEP) to phosphonopyruvate (PnPy) catalyzed by PEP phosphomutase. 2-Aminoethylphosphonate (AEP) is the most abundant C-P compound in the natural world. AEP derivatives include phosphonoprotein, phosphonoglycan, and phosphonolipid. Other known C-P compounds are bioactive substances used in medicine (antibiotics) and agriculture (herbicide) such as fosfomycin, FR-33289, rhizocticin, and bialaphos.

Related pathways:
Glycolysis / Gluconeogenesis; Pentose phosphate pathway; Glycine, serine and threonine metabolism
